Cardiolipin Biosynthesis CL(i-13:0/18:2(9Z,11Z)/a-21:0/i-18:0)[rac] (SMP0353795)

Organism: Homo sapiens
Category: Metabolite Pathway / Metabolic

Summary
Cardiolipin (CL) is an important component of the inner mitochondrial membrane where it constitutes about 20% of the total lipid composition. It is essential for the optimal function of numerous enzymes that are involved in mitochondrial energy metabolism (Wikipedia). Cardiolipin biosynthesis occurs mainly in the mitochondria, but there also exists an alternative synthesis route for CDP-diacylglycerol that takes place in the endoplasmic reticulum. This second route may supplement this pathway. All membrane-localized enzymes are coloured dark green in the image. First, dihydroxyacetone phosphate (or glycerone phosphate) from glycolysis is used by the cytosolic enzyme glycerol-3-phosphate dehydrogenase [NAD(+)] to synthesize sn-glycerol 3-phosphate. Second, the mitochondrial outer membrane enzyme glycerol-3-phosphate acyltransferase esterifies an acyl-group to the sn-1 position of sn-glycerol 3-phosphate to form 1-acyl-sn-glycerol 3-phosphate (lysophosphatidic acid or LPA). Third, the enzyme 1-acyl-sn-glycerol-3-phosphate acyltransferase converts LPA into phosphatidic acid (PA or 1,2-diacyl-sn-glycerol 3-phosphate) by esterifying an acyl-group to the sn-2 position of the glycerol backbone. PA is then transferred to the inner mitochondrial membrane to continue cardiolipin synthesis. Fourth, magnesium-dependent phosphatidate cytidylyltransferase catalyzes the conversion of PA into CDP-diacylglycerol. Fifth, CDP-diacylglycerol--glycerol-3-phosphate 3-phosphatidyltransferase synthesizes phosphatidylglycerophosphate (PGP). Sixth, phosphatidylglycerophosphatase and protein-tyrosine phosphatase dephosphorylates PGP to form phosphatidylglycerol (PG). Last, cardiolipin synthase catalyzes the synthesis of cardiolipin by transferring a phosphatidyl group from a second CDP-diacylglycerol to PG. It requires a divalent metal cation cofactor.

Proteins
Glycerol-3-phosphate dehydrogenase [NAD(+)], cytoplasmic (GPD1, P21695); 1-Acyl-sn-glycerol-3-phosphate acyltransferase epsilon (AGPAT5, Q9NUQ2); Phosphatidate cytidylyltransferase 2 (CDS2, O95674); CDP-diacylglycerol--glycerol-3-phosphate 3-phosphatidyltransferase, mitochondrial (PGS1, Q32NB8); Phosphatidylglycerophosphatase and protein-tyrosine phosphatase 1 (PTPMT1, Q8WUK0); Cardiolipin synthase (CRLS1, Q9UJA2); Glycerol-3-phosphate acyltransferase

Genes in the diagram
GPAM

Metabolites
(9Z,11Z)-Octadecadienoyl-CoA; CDP-DG(a-21:0/i-18:0); CDP-DG(i-13:0/18:2(9Z,11Z)); Coenzyme A; Cytidine monophosphate; Cytidine triphosphate; Dihydroxyacetone phosphate; Glycerol 3-phosphate; Hydrogen Ion; Isotridecanoyl-CoA; LysoPA(i-13:0/0:0); NAD; NADH; PA(i-13:0/18:2(9Z,11Z)); PG(16:0/16:0); PGP(i-13:0/18:2(9Z,11Z)); Phosphate; Pyrophosphate; Water

Reactions among these elements
1. Dihydroxyacetone phosphate + NADH => Glycerol 3-phosphate + NAD; catalysed by Glycerol-3-phosphate dehydrogenase [NAD(+)], cytoplasmic (GPD1)
2. Isotridecanoyl-CoA + Glycerol 3-phosphate => Coenzyme A + LysoPA(i-13:0/0:0); catalysed by Glycerol-3-phosphate acyltransferase (GPAM)
3. LysoPA(i-13:0/0:0) + (9Z,11Z)-Octadecadienoyl-CoA => PA(i-13:0/18:2(9Z,11Z)) + Coenzyme A; catalysed by 1-Acyl-sn-glycerol-3-phosphate acyltransferase epsilon (AGPAT5)
4. Cytidine triphosphate + PA(i-13:0/18:2(9Z,11Z)) => Pyrophosphate + CDP-DG(i-13:0/18:2(9Z,11Z)); catalysed by Phosphatidate cytidylyltransferase 2 (CDS2)
5. CDP-DG(i-13:0/18:2(9Z,11Z)) + Glycerol 3-phosphate => PGP(i-13:0/18:2(9Z,11Z)) + Cytidine monophosphate; catalysed by CDP-diacylglycerol--glycerol-3-phosphate 3-phosphatidyltransferase, mitochondrial (PGS1)

References
PMID 16678169, PMID 21173190, PMID 22409430, PMID 18238778, PMID 16460752, PMID 24549054, PMID 7772607, PMID 14702039, PMID 17974005